Pathway: Nucleotide metabolism - Streptomyces phaeoluteigriseus
KEGG pathway sphw01232
Organism: Streptomyces phaeoluteigriseus (Prokaryotes > Bacteria > Actinomycetota > Streptomyces)
Genes are placed on KEGG's reference pathway by orthology. The organism may not use every step.
Class: Pathway map

Deoxyribonucleotide biosynthesis, ADP/GDP/CDP/UDP => dATP/dGTP/dCTP/dUTP (module M00053, complete in this genome):
Step 1: ADP => dADP. dADP + Thioredoxin disulfide + H2O <=> Thioredoxin + ADP (R02017, EC 1.17.4.1). Catalysed by ribonucleoside-diphosphate reductase alpha chain: NFX46_06135, NFX46_08875; ribonucleoside-diphosphate reductase beta chain: NFX46_06130.
Step 2: dADP <=> dATP. ATP + dADP <=> ADP + dATP (R01137, EC 2.7.4.6). Catalysed by nucleoside-diphosphate kinase: ndk (NFX46_34010).
Step 3: New starting compound: GDP => dGDP. dGDP + Thioredoxin disulfide + H2O <=> GDP + Thioredoxin (R02019, EC 1.17.4.1). Catalysed by ribonucleoside-diphosphate reductase alpha chain: NFX46_06135, NFX46_08875; ribonucleoside-diphosphate reductase beta chain: NFX46_06130.
Step 4: dGDP <=> dGTP. ATP + dGDP <=> ADP + dGTP (R01857, EC 2.7.4.6). Catalysed by nucleoside-diphosphate kinase: ndk.
Step 5: New starting compound: CDP => dCDP. dCDP + Thioredoxin disulfide + H2O <=> Thioredoxin + CDP (R02024, EC 1.17.4.1). Catalysed by ribonucleoside-diphosphate reductase alpha chain: NFX46_06135, NFX46_08875; ribonucleoside-diphosphate reductase beta chain: NFX46_06130.
Step 6: dCDP <=> dCTP. ATP + dCDP <=> ADP + dCTP (R02326, EC 2.7.4.6). Catalysed by nucleoside-diphosphate kinase: ndk.
Step 7: New starting compound: UDP <=> dUDP. dUDP + Thioredoxin disulfide + H2O <=> Thioredoxin + UDP (R02018, EC 1.17.4.1). Catalysed by ribonucleoside-diphosphate reductase alpha chain: NFX46_06135, NFX46_08875; ribonucleoside-diphosphate reductase beta chain: NFX46_06130.
Step 8: dUDP <=> dUTP. ATP + dUDP <=> ADP + dUTP (R02331, EC 2.7.4.6). Catalysed by nucleoside-diphosphate kinase: ndk.

Pyrimidine deoxyribonucleotide biosynthesis, UDP => dTTP (module M00938, complete in this genome):
Step 1: UDP <=> dUDP. Reaction R02018 (NFX46_06135, NFX46_08875, NFX46_06130), as in step 7 of module M00053.
Step 2: dUDP <=> dUTP. Reaction R02331 (ndk), as in step 8 of module M00053.
Step 3: dUTP => dUMP. dUTP + H2O <=> dUMP + Diphosphate (R02100, EC 3.6.1.23). Catalysed by dUTP diphosphatase: dut (NFX46_09160).
Step 4: dUMP => dTMP. 5,10-Methylenetetrahydrofolate + dUMP + NADPH + H+ <=> Tetrahydrofolate + dTMP + NADP+ (R06613, EC 2.1.1.148). Catalysed by thymidylate synthase (FAD): thyX (NFX46_08545).
Step 5: dTMP => dTDP. ATP + dTMP <=> ADP + dTDP (R02094, EC 2.7.4.9). Catalysed by dTMP kinase: tmk (NFX46_02155).
Step 6: dTDP <=> dTTP. ATP + dTDP <=> ADP + dTTP (R02093, EC 2.7.4.6). Catalysed by nucleoside-diphosphate kinase: ndk.

Guanine ribonucleotide biosynthesis, IMP => GDP,GTP (module M00050, complete in this genome):
Step 1: IMP => Xanthosine 5'-phosphate. IMP + NAD+ + H2O <=> Xanthosine 5'-phosphate + NADH + H+ (R01130, EC 1.1.1.205). Catalysed by IMP dehydrogenase: guaB (NFX46_04135), NFX46_04140.
Step 2: Xanthosine 5'-phosphate => GMP. ATP + Xanthosine 5'-phosphate + Ammonia <=> AMP + Diphosphate + GMP (R01230, EC 6.3.5.2). Catalysed by GMP synthase (glutamine-hydrolysing): guaA (NFX46_04215). Alternatively: ATP + Xanthosine 5'-phosphate + L-Glutamine + H2O <=> AMP + Diphosphate + GMP + L-Glutamate (R01231, EC 6.3.5.2). Catalysed by GMP synthase (glutamine-hydrolysing): guaA.
Step 3: GMP <=> GDP. ATP + GMP <=> ADP + GDP (R00332, EC 2.7.4.8). Catalysed by guanylate kinase: gmk (NFX46_27845).
Step 4: GDP <=> GTP. ATP + GDP <=> ADP + GTP (R00330, EC 2.7.4.6). Catalysed by nucleoside-diphosphate kinase: ndk.

Pyrimidine ribonucleotide biosynthesis, UMP => UDP/UTP,CDP/CTP (module M00052, complete in this genome):
Step 1: UMP <=> UDP. ATP + UMP <=> ADP + UDP (R00158, EC 2.7.4.22). Catalysed by uridylate kinase: pyrH (NFX46_08050).
Step 2: UDP <=> UTP. ATP + UDP <=> ADP + UTP (R00156, EC 2.7.4.6). Catalysed by nucleoside-diphosphate kinase: ndk.
Step 3: UTP => CTP. ATP + UTP + Ammonia <=> ADP + Orthophosphate + CTP (R00571, EC 6.3.4.2). Catalysed by CTP synthase: NFX46_29470. Alternatively: ATP + UTP + L-Glutamine + H2O <=> ADP + Orthophosphate + CTP + L-Glutamate (R00573, EC 6.3.4.2). Catalysed by CTP synthase: NFX46_29470.
Step 4: CTP <=> CDP. ATP + CDP <=> ADP + CTP (R00570, EC 2.7.4.6). Catalysed by nucleoside-diphosphate kinase: ndk.

Adenine ribonucleotide degradation, AMP => Urate (module M00958, complete in this genome):
Step 1: AMP => IMP. Reaction R00181. No gene is listed for this step.
Step 2: IMP => Inosine. IMP + H2O <=> Inosine + Orthophosphate (R01126, EC 3.1.3.5). Catalysed by 5'-nucleotidase: NFX46_38430; 5'-nucleotidase: NFX46_35125.
Step 3: From the substrate of step 1: AMP => Adenosine. AMP + H2O <=> Adenosine + Orthophosphate (R00183, EC 3.1.3.5). Catalysed by 5'-nucleotidase: NFX46_38430; 5'-nucleotidase: NFX46_35125.
Step 4: Adenosine => Inosine. Adenosine + H2O <=> Inosine + Ammonia (R01560, EC 3.5.4.4). Catalysed by adenosine deaminase: NFX46_03630, NFX46_04745, NFX46_23905; purine-nucleoside/S-methyl-5'-thioadenosine phosphorylase / adenosine deaminase: pgeF (NFX46_31185).
Step 5: Inosine <=> Hypoxanthine. Inosine + Orthophosphate <=> Hypoxanthine + alpha-D-Ribose 1-phosphate (R01863, EC 2.4.2.1). Catalysed by purine-nucleoside phosphorylase: NFX46_04825; purine-nucleoside/S-methyl-5'-thioadenosine phosphorylase / adenosine deaminase: pgeF.
Step 6: Hypoxanthine => Xanthine. Hypoxanthine + NAD+ + H2O <=> Xanthine + NADH + H+ (R01768, EC 1.17.1.4). Catalysed by xanthine dehydrogenase YagR molybdenum-binding subunit: NFX46_14750, NFX46_20710; xanthine dehydrogenase YagS FAD-binding subunit: NFX46_14755, NFX46_20715; xanthine dehydrogenase YagT iron-sulfur-binding subunit: NFX46_14760, NFX46_20720.
Step 7: Xanthine => Urate. Xanthine + NAD+ + H2O <=> Urate + NADH + H+ (R02103, EC 1.17.1.4). Catalysed by xanthine dehydrogenase YagR molybdenum-binding subunit: NFX46_14750, NFX46_20710; xanthine dehydrogenase YagS FAD-binding subunit: NFX46_14755, NFX46_20715; xanthine dehydrogenase YagT iron-sulfur-binding subunit: NFX46_14760, NFX46_20720.

Adenine ribonucleotide biosynthesis, IMP => ADP,ATP (module M00049, complete in this genome):
Step 1: IMP => N6-(1,2-Dicarboxyethyl)-AMP. GTP + IMP + L-Aspartate <=> GDP + Orthophosphate + N6-(1,2-Dicarboxyethyl)-AMP (R01135, EC 6.3.4.4). Catalysed by adenylosuccinate synthase: NFX46_01335.
Step 2: N6-(1,2-Dicarboxyethyl)-AMP => AMP. N6-(1,2-Dicarboxyethyl)-AMP <=> Fumarate + AMP (R01083, EC 4.3.2.2). Catalysed by adenylosuccinate lyase: purB (NFX46_26765).
Step 3: AMP <=> ADP. ATP + AMP <=> 2 ADP (R00127, EC 2.7.4.3). Catalysed by adenylate kinase: NFX46_03890.
Step 4: ADP <=> ATP. ATP + NDP <=> ADP + Nucleoside triphosphate (R00331, EC 2.7.4.6). Catalysed by nucleoside-diphosphate kinase: ndk.

Guanine ribonucleotide degradation, GMP => Urate (module M00959, partly present):
Step 1: GMP => Guanosine. GMP + H2O <=> Guanosine + Orthophosphate (R01227, EC 3.1.3.5). Catalysed by 5'-nucleotidase: NFX46_38430; 5'-nucleotidase: NFX46_35125.
Step 2: Guanosine <=> Guanine. Guanosine + Orthophosphate <=> Guanine + alpha-D-Ribose 1-phosphate (R02147, EC 2.4.2.1). Catalysed by purine-nucleoside phosphorylase: NFX46_04825; purine-nucleoside/S-methyl-5'-thioadenosine phosphorylase / adenosine deaminase: pgeF.
Step 3: Guanine => Xanthine. Reaction R01676. No gene is listed for this step.
Step 4: Xanthine => Urate. Reaction R02103 (NFX46_14750, NFX46_20710, NFX46_14755, NFX46_20715, NFX46_14760, NFX46_20720), as in step 7 of module M00958.

Further reactions:
- Adenine <=> AMP. AMP + Diphosphate <=> Adenine + 5-Phospho-alpha-D-ribose 1-diphosphate (R00190, EC 2.4.2.7). Catalysed by adenine phosphoribosyltransferase: NFX46_28020.
- Adenine => Hypoxanthine. Adenine + H2O <=> Hypoxanthine + Ammonia (R01244, EC 3.5.4.2). Catalysed by adenine deaminase: NFX46_33605.
- Hypoxanthine => IMP. IMP + Diphosphate <=> Hypoxanthine + 5-Phospho-alpha-D-ribose 1-diphosphate (R01132, EC 2.4.2.8). Catalysed by hypoxanthine phosphoribosyltransferase: hpt (NFX46_02385).
- GMP => IMP. IMP + Ammonia + NADP+ <=> GMP + NADPH + H+ (R01134, EC 1.7.1.7). Catalysed by GMP reductase: NFX46_27785.
- dGTP => Deoxyguanosine. dGTP + H2O <=> Deoxyguanosine + Triphosphate (R01856, EC 3.1.5.1). Catalysed by dGTPase: NFX46_33210.
- dGMP => Deoxyguanosine. dGMP + H2O <=> Deoxyguanosine + Orthophosphate (R01968, EC 3.1.3.5). Catalysed by 5'-nucleotidase: NFX46_38430; 5'-nucleotidase: NFX46_35125.
- Deoxyguanosine <=> Guanine. Deoxyguanosine + Orthophosphate <=> Guanine + 2-Deoxy-D-ribose 1-phosphate (R01969, EC 2.4.2.1). Catalysed by purine-nucleoside phosphorylase: NFX46_04825.
- Guanine => GMP. GMP + Diphosphate <=> Guanine + 5-Phospho-alpha-D-ribose 1-diphosphate (R01229, EC 2.4.2.8). Catalysed by hypoxanthine phosphoribosyltransferase: hpt.
- dGMP <=> dGDP. ATP + dGMP <=> ADP + dGDP (R02090, EC 2.7.4.8). Catalysed by guanylate kinase: gmk.
- Cytosine => Uracil. Cytosine + H2O <=> Uracil + Ammonia (R00974, EC 3.5.4.1). Catalysed by cytosine/creatinine deaminase: NFX46_03525; cytosine/creatinine deaminase: NFX46_02995.
- Uracil => UMP. UMP + Diphosphate <=> Uracil + 5-Phospho-alpha-D-ribose 1-diphosphate (R00966, EC 2.4.2.9). Catalysed by uracil phosphoribosyltransferase: upp (NFX46_39040); pyrimidine operon attenuation protein / uracil phosphoribosyltransferase: pyrR (NFX46_27890).
- UMP => Uridine. UMP + H2O <=> Uridine + Orthophosphate (R00963, EC 3.1.3.5). Catalysed by 5'-nucleotidase: NFX46_38430; 5'-nucleotidase: NFX46_35125.
- Uridine => UMP. ATP + Uridine <=> ADP + UMP (R00964, EC 2.7.1.48). Catalysed by uridine kinase: NFX46_04790.
- Uridine => UMP. GTP + Uridine <=> GDP + UMP (R00968, EC 2.7.1.48). Catalysed by uridine kinase: NFX46_04790.
- CMP => Cytidine. CMP + H2O <=> Cytidine + Orthophosphate (R00511, EC 3.1.3.5). Catalysed by 5'-nucleotidase: NFX46_38430; 5'-nucleotidase: NFX46_35125.
- Cytidine => CMP. ATP + Cytidine <=> ADP + CMP (R00513, EC 2.7.1.48). Catalysed by uridine kinase: NFX46_04790.
- CMP <=> CDP. ATP + CMP <=> ADP + CDP (R00512, EC 2.7.4.25). Catalysed by CMP/dCMP kinase: cmk (NFX46_29400).
- Cytidine => CMP. GTP + Cytidine <=> GDP + CMP (R00517, EC 2.7.1.48). Catalysed by uridine kinase: NFX46_04790.
- Cytidine => Uridine. Cytidine + H2O <=> Uridine + Ammonia (R01878, EC 3.5.4.5). Catalysed by cytidine deaminase: NFX46_04700, NFX46_37185.
- dUMP => dUDP. ATP + dUMP <=> ADP + dUDP (R02098, EC 2.7.4.9). Catalysed by dTMP kinase: tmk.
- dUMP => Deoxyuridine. dUMP + H2O <=> Deoxyuridine + Orthophosphate (R02102, EC 3.1.3.5). Catalysed by 5'-nucleotidase: NFX46_38430; 5'-nucleotidase: NFX46_35125.
- Deoxyuridine => dUMP. ATP + Deoxyuridine <=> ADP + dUMP (R02099, EC 2.7.1.21). Catalysed by thymidine kinase: NFX46_09080.
- dCMP => Deoxycytidine. dCMP + H2O <=> Deoxycytidine + Orthophosphate (R01664, EC 3.1.3.5). Catalysed by 5'-nucleotidase: NFX46_38430; 5'-nucleotidase: NFX46_35125.
- dCMP <=> dCDP. ATP + dCMP <=> ADP + dCDP (R01665, EC 2.7.4.25). Catalysed by CMP/dCMP kinase: cmk.
- Deoxycytidine => Deoxyuridine. Deoxycytidine + H2O <=> Deoxyuridine + Ammonia (R02485, EC 3.5.4.5). Catalysed by cytidine deaminase: NFX46_04700, NFX46_37185.
- dCTP => dUTP. dCTP + H2O <=> dUTP + Ammonia (R02325, EC 3.5.4.13). Catalysed by dCTP deaminase: dcd (NFX46_01115).
- dTMP => Thymidine. dTMP + H2O <=> Thymidine + Orthophosphate (R01569, EC 3.1.3.5). Catalysed by 5'-nucleotidase: NFX46_38430; 5'-nucleotidase: NFX46_35125.
- Thymidine => dTMP. ATP + Thymidine <=> ADP + dTMP (R01567, EC 2.7.1.21). Catalysed by thymidine kinase: NFX46_09080.
- Thymidine <=> Thymine. Thymidine + Orthophosphate <=> Thymine + 2-Deoxy-D-ribose 1-phosphate (R01570, EC 2.4.2.4). Catalysed by thymidine phosphorylase: NFX46_04705.
- dTTP => dTMP. dTTP + H2O <=> dTMP + Diphosphate (R11323, EC 3.6.1.-). Catalysed by nucleoside triphosphate pyrophosphatase: NFX46_04855.
- Adenosine <=> AMP. ATP + Adenosine <=> ADP + AMP (R00185, EC 2.7.1.20). Catalysed by adenosine kinase: NFX46_31570.
- Adenosine <=> Adenine. Adenosine + Orthophosphate <=> Adenine + alpha-D-Ribose 1-phosphate (R01561, EC 2.4.2.1). Catalysed by purine-nucleoside phosphorylase: NFX46_04825; purine-nucleoside/S-methyl-5'-thioadenosine phosphorylase / adenosine deaminase: pgeF.
- Xanthine => Xanthosine 5'-phosphate. Xanthosine 5'-phosphate + Diphosphate <=> Xanthine + 5-Phospho-alpha-D-ribose 1-diphosphate (R02142, EC 2.4.2.8). Catalysed by hypoxanthine phosphoribosyltransferase: hpt.
- Xanthosine 5'-phosphate => Xanthosine. Xanthosine 5'-phosphate + H2O <=> Xanthosine + Orthophosphate (R02719, EC 3.1.3.5). Catalysed by 5'-nucleotidase: NFX46_38430; 5'-nucleotidase: NFX46_35125.
- Xanthosine <=> Xanthine. Xanthosine + Orthophosphate <=> Xanthine + alpha-D-Ribose 1-phosphate (R02297, EC 2.4.2.1). Catalysed by purine-nucleoside phosphorylase: NFX46_04825.
- UTP => UMP. UTP + H2O <=> UMP + Diphosphate (R00662, EC 3.6.1.-). Catalysed by nucleoside triphosphate pyrophosphatase: NFX46_04855.
- CTP => CMP. CTP + H2O <=> CMP + Diphosphate (R00515, EC 3.6.1.-). Catalysed by nucleoside triphosphate pyrophosphatase: NFX46_04855.
- XTP => Xanthosine 5'-phosphate. XTP + H2O <=> Xanthosine 5'-phosphate + Diphosphate (R02720, EC 3.6.1.66). Catalysed by XTP/dITP diphosphohydrolase: rdgB (NFX46_35350).
- dIDP <=> dITP. ATP + dIDP <=> ADP + dITP (R03530, EC 2.7.4.6). Catalysed by nucleoside-diphosphate kinase: ndk.
- dITP => 2'-Deoxyinosine 5'-phosphate. dITP + H2O <=> 2'-Deoxyinosine 5'-phosphate + Diphosphate (R03531, EC 3.6.1.66). Catalysed by XTP/dITP diphosphohydrolase: rdgB.
- 2'-Deoxyinosine 5'-phosphate => Deoxyinosine. 2'-Deoxyinosine 5'-phosphate + H2O <=> Deoxyinosine + Orthophosphate (R12958, EC 3.1.3.5). Catalysed by 5'-nucleotidase: NFX46_38430; 5'-nucleotidase: NFX46_35125.
- Deoxyinosine <=> Hypoxanthine. Deoxyinosine + Orthophosphate <=> Hypoxanthine + 2-Deoxy-D-ribose 1-phosphate (R02748, EC 2.4.2.1). Catalysed by purine-nucleoside phosphorylase: NFX46_04825.
- IDP <=> ITP. ATP + IDP <=> ADP + ITP (R00722, EC 2.7.4.6). Catalysed by nucleoside-diphosphate kinase: ndk.
- dAMP <=> dADP. ATP + dAMP <=> ADP + dADP (R01547, EC 2.7.4.3). Catalysed by adenylate kinase: NFX46_03890.
- dAMP => Deoxyadenosine. dAMP + H2O <=> Deoxyadenosine + Orthophosphate (R02088, EC 3.1.3.5). Catalysed by 5'-nucleotidase: NFX46_38430; 5'-nucleotidase: NFX46_35125.
- Deoxyadenosine => Deoxyinosine. Deoxyadenosine + H2O <=> Deoxyinosine + Ammonia (R02556, EC 3.5.4.4). Catalysed by adenosine deaminase: NFX46_03630, NFX46_04745, NFX46_23905.
- Deoxyadenosine <=> Adenine. Deoxyadenosine + Orthophosphate <=> Adenine + 2-Deoxy-D-ribose 1-phosphate (R02557, EC 2.4.2.1). Catalysed by purine-nucleoside phosphorylase: NFX46_04825.

Modules complete in this genome:
- Adenine ribonucleotide biosynthesis, IMP => ADP,ATP (M00049)
- Guanine ribonucleotide biosynthesis, IMP => GDP,GTP (M00050)
- Pyrimidine ribonucleotide biosynthesis, UMP => UDP/UTP,CDP/CTP (M00052)
- Deoxyribonucleotide biosynthesis, ADP/GDP/CDP/UDP => dATP/dGTP/dCTP/dUTP (M00053)
- Pyrimidine deoxyribonucleotide biosynthesis, UDP => dTTP (M00938)
- Adenine ribonucleotide degradation, AMP => Urate (M00958)
